Cholesterol metabolism in Escherichia coli MS 146 1
Subsystem of AGORA2 Escherichia coli MS 146 1, a genome-scale metabolic model of Escherichia coli MS 146 1, version 2.01. It holds 4 reactions and 3 genes.

reaction | equation | compartment | EC | gene rule | PMID
DMATT: Dimethylallyltranstransferase | Dimethylallyl diphosphate + Isopentenyl diphosphate => Geranyl diphosphate + Diphosphate | cytosol | 2.5.1.1 | HMPREF9543_RS05010 and unknown gene and HMPREF9543_RS15160 and unknown gene | -
GRTT: Geranyltranstransferase | Geranyl diphosphate + Isopentenyl diphosphate => Farnesyl diphosphate + Diphosphate | cytosol | 2.5.1.10 | (HMPREF9543_RS05010 and HMPREF9543_RS15160 and unknown genes or HMPREF9543_RS05010 | -
FRTT: Farnesyltranstransferase | Farnesyl diphosphate + Isopentenyl diphosphate => 2-trans,6-trans,10-trans-geranylgeranyl diphosphate(3-) + Diphosphate | cytosol | 2.5.1.29 | HMPREF9543_RS15160 | -
FT: Farnesyltranstransferase (Trans, Trans, Cis-Geranylgeranyl Diphosphate-Generating) | Farnesyl diphosphate + Isopentenyl diphosphate => Diphosphate + trans,trans,cis-Geranylgeranyl diphosphate | cytosol | 2.5.1.- | HMPREF9543_RS08500 | -

Genes: HMPREF9543_RS05010, HMPREF9543_RS15160, HMPREF9543_RS08500